SRR9220310.asm1 (Gibbons-Lab/2021_microbiome_course_data): Purine metabolism
Organism: an organism or community that the file does not name
10 reactions and 7 genes.
The model file names no subsystems; reactions are grouped by the subsystem or pathway that their identifiers have in BiGG, VMH, KEGG or MetaCyc, so a group may be only a fragment of its pathway.

1. DGTP:pyruvate 2-O-phosphotransferase, cytosol, EC 2.7.1.40
   DGDP + H+ + Phosphoenolpyruvate → DGTP + Pyruvate  (cytosol)
   Genes: k141_79_2
   Rhea 30791, 30792; KEGG R01858; MetaNetX MNXR95613

2. Allantoin transport in via proton symport
   Allantoin [extracellular space] + H+ [extracellular space] → Allantoin [cytosol] + H+ [cytosol]
   MetaNetX MNXR95770

3. AP3S
   ADP + ATP + 4 H+ → P1,P3-Bis(5-adenosyl) triphosphate + Diphosphate  (cytosol)
   Genes: k141_96_21

4. TPHAP
   H2O + P1,P3-Bis(5-adenosyl) triphosphate → ADP + AMP + 5 H+  (cytosol)

5. Deoxyguanosine kinase, EC 2.7.1.113, 2.7.1.145, 2.7.1.74
   ATP + Deoxyguanosine → ADP + DGMP + H+  (cytosol)
   Genes: k141_100_8
   Rhea 19201, 19202; KEGG R01967; MetaNetX MNXR97323

6. GDPDPKE
   ATP + GTP + 6 H+ → AMP + PppGpp  (cytosol)
   Genes: k141_94_28

7. PPGPPDPE
   H2O + PppGpp → GTP + 7 H+ + Diphosphate  (cytosol)
   Genes: k141_94_28

8. Ribosylpyrimidine nucleosidase, EC 3.2.2.1, 3.2.2.8
   Guanosine + H2O → Guanine + D-Ribose  (cytosol)
   Genes: k141_20_27 or k141_20_41 or k141_84_111
   Rhea 30771, 30772; KEGG R01677; MetaNetX MNXR100392

9. R1PI
   2-Deoxy-D-ribose 1-phosphate + 2 H+ ⇌ 2-deoxy-alpha-D-ribose 1-phosphate  (cytosol)

10. DATP:pyruvate O2-phosphotransferase Purine metabolism EC:2.7.1.40
   DADP + H+ + Phosphoenolpyruvate → DATP + Pyruvate  (cytosol)
   Genes: k141_79_2
   Rhea 30727, 30728; KEGG R01138; MetaNetX MNXR97145

Genes: k141_79_2, k141_96_21, k141_100_8, k141_94_28, k141_20_27, k141_20_41, k141_84_111